Bradyrhizobium japonicum (jmcamza/biotech-strains-gems): Central Metabolism
Organism: Bradyrhizobium japonicum
5 reactions and 9 genes.
The model file names no subsystems; reactions are grouped by the subsystem or pathway that their identifiers have in BiGG, VMH, KEGG or MetaCyc, so a group may be only a fragment of its pathway.

reaction | equation | compartment | EC | gene rule | PMID
G3PD: Glycerol-3-phosphate dehydrogenase (FAD) | FAD + Glycerol 3-phosphate → Dihydroxyacetone phosphate + FADH2 | cytosol | 1.1.99.5 | WP_014497444.1 | -
GHBDHy: Gamma-hydroxybutyrate dehydrogenase (NADPH) | H+ + NADPH + Succinic semialdehyde ⇌ Gamma-hydroxybutyrate + NADP+ | cytosol | 1.1.1.-, 1.1.1. | WP_028169619.1 | -
INS2D: Inositol 2-dehydrogenase | Myo-Inositol + NAD+ → H+ + NADH + 2-Inosose | cytosol | 1.1.1.18 | WP_014496440.1 or WP_014496977.1 or WP_028170557.1 | -
OCOAT1: 3-oxoacid CoA-transferase (Succinyl-CoA: acetoacetate) | Acetoacetate + Succinyl-CoA → Acetoacetyl-CoA + Succinate | cytosol | 2.8.3.5 | QIH94_RS07500 [WP_011089829_1] or WP_014492461.1 or WP_014492762.1 or (QIH94_RS07500 [WP_011089829_1] and WP_014492461.1) | -
PPDK: Pyruvate,phosphate dikinase. | ATP + Phosphate + Pyruvate → AMP + H+ + Phosphoenolpyruvate + Diphosphate | cytosol | 2.7.9.1 | WP_028170141.1 | -